Degradation of aromatic compounds - Saccharothrix syringae
KEGG pathway ssyi01220
Organism: Saccharothrix syringae (Prokaryotes > Bacteria > Actinomycetota > Saccharothrix)
Derived from the reference map by orthology, which does not show that the pathway is active here.
Class: Pathway map

## Reactions
- trans-Cinnamate => cis-3-(3-Carboxyethenyl)-3,5-cyclohexadiene-1,2-diol. trans-Cinnamate + Oxygen + NADH + H+ <=> cis-3-(3-Carboxyethenyl)-3,5-cyclohexadiene-1,2-diol + NAD+ (R06783, EC 1.14.12.19). Catalysed by 3-phenylpropionate/trans-cinnamate dioxygenase ferredoxin reductase component: EKG83_16085, EKG83_27265; 3-phenylpropionate/trans-cinnamate dioxygenase ferredoxin component: EKG83_35520.
- trans-3-Hydroxycinnamate => trans-2,3-Dihydroxycinnamate. trans-3-Hydroxycinnamate + Oxygen + NADH + H+ <=> trans-2,3-Dihydroxycinnamate + H2O + NAD+ (R06787, EC 1.14.13.127). Catalysed by 3-(3-hydroxy-phenyl)propionate hydroxylase: EKG83_20190, EKG83_30845.
- 4-Methylbenzyl alcohol => p-Tolualdehyde. 4-Methylbenzyl alcohol + NAD+ <=> p-Tolualdehyde + NADH + H+ (R05282, EC 1.1.1.90). Catalysed by aryl-alcohol dehydrogenase: EKG83_24460.
- 2-Methylbenzyl alcohol => 2-Methylbenzaldehyde. 2-Methylbenzyl alcohol + NAD+ <=> 2-Methylbenzaldehyde + NADH + H+ (R05348, EC 1.1.1.90). Catalysed by aryl-alcohol dehydrogenase: EKG83_24460.
- 3-Methylbenzyl alcohol => 3-Methylbenzaldehyde. 3-Methylbenzyl alcohol + NAD+ <=> 3-Methylbenzaldehyde + NADH + H+ (R05347, EC 1.1.1.90). Catalysed by aryl-alcohol dehydrogenase: EKG83_24460.
- p-Cumate => cis-2,3-Dihydroxy-2,3-dihydro-p-cumate. p-Cumate + Oxygen + NADH + H+ <=> cis-2,3-Dihydroxy-2,3-dihydro-p-cumate + NAD+ (R05247, EC 1.14.12.25). Catalysed by p-cumate 2,3-dioxygenase subunit alpha: EKG83_16165; p-cumate 2,3-dioxygenase subunit beta: EKG83_16160.
- 2-Oxo-2,3-dihydrofuran-5-acetate => 3-Oxoadipate. 2-Oxo-2,3-dihydrofuran-5-acetate + H2O <=> 3-Oxoadipate (R02991, EC 3.1.1.24). Catalysed by 3-oxoadipate enol-lactonase: pcaD (EKG83_18950), pcaD (EKG83_20745).
- Benzyl alcohol => Benzaldehyde. Benzyl alcohol + NAD+ <=> Benzaldehyde + NADH + H+ (R01763, EC 1.1.1.90). Catalysed by aryl-alcohol dehydrogenase: EKG83_24460.
- Phthalate => cis-4,5-Dihydroxycyclohexa-1(6),2-diene-1,2-dicarboxylate. Phthalate + Oxygen + NADH + H+ <=> cis-4,5-Dihydroxycyclohexa-1(6),2-diene-1,2-dicarboxylate + NAD+ (R03630, EC 1.14.12.7). Catalysed by phthalate 4,5-dioxygenase reductase component: EKG83_13070.
- 3,4-Dihydroxybenzoate => 3-Carboxy-cis,cis-muconate. 3,4-Dihydroxybenzoate + Oxygen <=> 3-Carboxy-cis,cis-muconate (R01631, EC 1.13.11.3). Catalysed by protocatechuate 3,4-dioxygenase, alpha subunit: pcaG (EKG83_20735); protocatechuate 3,4-dioxygenase, beta subunit: pcaH (EKG83_20730).
- 3-Carboxy-cis,cis-muconate => 2-Carboxy-2,5-dihydro-5-oxofuran-2-acetate. 2-Carboxy-2,5-dihydro-5-oxofuran-2-acetate <=> 3-Carboxy-cis,cis-muconate (R03307, EC 5.5.1.2). Catalysed by 3-carboxy-cis,cis-muconate cycloisomerase: pcaB (EKG83_18945), pcaB (EKG83_20740).
- 2-Carboxy-2,5-dihydro-5-oxofuran-2-acetate => 2-Oxo-2,3-dihydrofuran-5-acetate. 2-Carboxy-2,5-dihydro-5-oxofuran-2-acetate <=> 2-Oxo-2,3-dihydrofuran-5-acetate + CO2 (R03470, EC 4.1.1.44). Catalysed by 4-carboxymuconolactone decarboxylase: EKG83_16155, pcaC (EKG83_20750).
- 4-Hydroxybenzoate => 3,4-Dihydroxybenzoate. 4-Hydroxybenzoate + Oxygen + NADPH + H+ <=> 3,4-Dihydroxybenzoate + NADP+ + H2O (R01298, EC 1.14.13.2). Catalysed by p-hydroxybenzoate 3-monooxygenase: EKG83_20725, EKG83_37205.
- epsilon-Caprolactone => 6-Hydroxyhexanoic acid. epsilon-Caprolactone + H2O <=> 6-Hydroxyhexanoic acid (R03751, EC 3.1.1.17, 3.1.1.83). Catalysed by gluconolactonase: EKG83_29320; epsilon-lactone hydrolase: EKG83_02365.
- 4-Hydroxyphenylacetate => 3,4-Dihydroxyphenylacetate. 4-Hydroxyphenylacetate + Oxygen + NADH + H+ <=> 3,4-Dihydroxyphenylacetate + NAD+ + H2O (R02698, EC 1.14.14.9). Catalysed by 4-hydroxyphenylacetate 3-monooxygenase: EKG83_30765.
- (4R,7R)-4-Isopropenyl-7-methyl-2-oxo-oxepanone => (3R)-6-Hydroxy-3-isopropenyl-heptanoate. (4R,7R)-4-Isopropenyl-7-methyl-2-oxo-oxepanone + H2O <=> (3R)-6-Hydroxy-3-isopropenyl-heptanoate (R06390, EC 3.1.1.83). Catalysed by epsilon-lactone hydrolase: EKG83_02365.
- 3-(3-Hydroxyphenyl)propanoic acid => 3-(2,3-Dihydroxyphenyl)propanoate. 3-(3-Hydroxyphenyl)propanoic acid + Oxygen + NADH + H+ <=> 3-(2,3-Dihydroxyphenyl)propanoate + H2O + NAD+ (R06786, EC 1.14.13.127). Catalysed by 3-(3-hydroxy-phenyl)propionate hydroxylase: EKG83_20190, EKG83_30845.
- Phenylpropanoate => cis-3-(Carboxy-ethyl)-3,5-cyclo-hexadiene-1,2-diol. Phenylpropanoate + Oxygen + NADH + H+ <=> cis-3-(Carboxy-ethyl)-3,5-cyclo-hexadiene-1,2-diol + NAD+ (R06782, EC 1.14.12.19). Catalysed by 3-phenylpropionate/trans-cinnamate dioxygenase ferredoxin reductase component: EKG83_16085, EKG83_27265; 3-phenylpropionate/trans-cinnamate dioxygenase ferredoxin component: EKG83_35520.
- 1-Hydroxymethylnaphthalene => 1-Naphthaldehyde. 1-Hydroxymethylnaphthalene + NAD+ <=> 1-Naphthaldehyde + NADH + H+ (R06917, EC 1.1.1.1). Catalysed by alcohol dehydrogenase, propanol-preferring: EKG83_28935.
- (2-Naphthyl)methanol => 2-Naphthaldehyde. (2-Naphthyl)methanol + NAD+ <=> 2-Naphthaldehyde + NADH + H+ (R06927, EC 1.1.1.1). Catalysed by alcohol dehydrogenase, propanol-preferring: EKG83_28935.
